One subsystem of Lachnobacterium_bovis_C6A12_[LacbovC6A12_FD]-draft (thh32/MiMiC2), a genome-scale metabolic model of Lachnobacterium bovis C6A12: 30 reactions and 3 genes.

- NADP + R-3-hydroxypalmitoyl-acyl-carrierprotein- ⇌ H+ + NADPH + 3-oxohexadecanoyl-acp in the cytosol. (3R)-3-Hydroxypalmitoyl-[acyl-carrier-protein]:NADP+ oxidoreductase (EC 1.1.1.100), encoded by scaffold00005_106793_107506. KEGG R04543; MetaNetX MNXR94946.
- NADP + D-3-Hydroxyhexanoyl-[acp] ⇌ H+ + NADPH + 3-Oxohexanoyl-[acp] in the cytosol. (3R)-3-Hydroxyhexanoyl-[acyl-carrier-protein]:NADP+ oxidoreductase (EC 1.1.1.100), encoded by scaffold00005_106793_107506. KEGG R04953; MetaNetX MNXR94952.
- NADP + (R)-3-Hydroxybutanoyl-[acyl-carrier protein] ⇌ H+ + NADPH + Acetoacetyl-ACP in the cytosol. (3R)-3-Hydroxybutanoyl-[acyl-carrier protein]:NADP+ oxidoreductase (EC 1.1.1.100), encoded by scaffold00005_106793_107506. KEGG R04533; MetaNetX MNXR94951.
- NADP + D-3-Hydroxydodecanoyl-[acp] ⇌ H+ + NADPH + 3-oxododecanoyl-acp in the cytosol. (3R)-3-Hydroxydodecanoyl-[acyl-carrier-protein]:NADP+ oxidoreductase (EC 1.1.1.100), encoded by scaffold00005_106793_107506. KEGG R04964; MetaNetX MNXR94942.
- NADP + (R)-3-Hydroxyoctanoyl-[acyl-carrier protein] ⇌ H+ + NADPH + 3-oxooctanoyl-acp in the cytosol. (3R)-3-Hydroxyoctanoyl-[acyl-carrier-protein]:NADP+ oxidoreductase (EC 1.1.1.100), encoded by scaffold00005_106793_107506. KEGG R04536; MetaNetX MNXR94953.
- NADP + HMA ⇌ H+ + NADPH + 3-oxotetradecanoyl-acp in the cytosol. (3R)-3-Hydroxytetradecanoyl-[acyl-carrier-protein]:NADP+ oxidoreductase (EC 1.1.1.100), encoded by scaffold00005_106793_107506. KEGG R04566; MetaNetX MNXR94944.
- H+ + Octanoyl-ACP + Malonyl-acyl-carrierprotein- → CO2 + 3-oxodecanoyl-acp + ACP in the cytosol. Octanoyl-[acyl-carrier protein]:malonyl-[acyl-carrier-protein] C-acyltransferase (decarboxylating) (EC 2.3.1.179, 2.3.1.41), encoded by scaffold00005_107554_108795 or scaffold00005_102789_103712. KEGG R04960; MetaNetX MNXR109251.
- H+ + NADPH + 3-oxodecanoyl-acp → NADP + (R)-3-Hydroxydecanoyl-[acyl-carrier protein] in the cytosol. (3R)-3-Hydroxydecanoyl-[acyl-carrier-protein]:NADP+ oxidoreductase (EC 1.1.1.100), encoded by scaffold00005_106793_107506. KEGG R04534; MetaNetX MNXR94941.
- H+ + Malonyl-acyl-carrierprotein- + Myristoyl-ACP → CO2 + 3-oxohexadecanoyl-acp + ACP in the cytosol. Tetradecanoyl-[acyl-carrier protein]:malonyl-[acyl-carrier-protein] C-acyltransferase (decarboxylating) (EC 2.3.1.179, 2.3.1.41), encoded by scaffold00005_107554_108795 or scaffold00005_102789_103712. KEGG R04968; MetaNetX MNXR109257.
- H+ + Malonyl-acyl-carrierprotein- + Dodecanoyl-ACP → CO2 + 3-oxotetradecanoyl-acp + ACP in the cytosol. dodecanoyl-[acyl-carrier-protein]:malonyl-[acyl-carrier-protein] C-acyltransferase (decarboxylating) (EC 2.3.1.179, 2.3.1.41), encoded by scaffold00005_107554_108795 or scaffold00005_102789_103712. KEGG R04726; MetaNetX MNXR109082.
- H+ + Malonyl-acyl-carrierprotein- + Butyryl-ACP → CO2 + 3-Oxohexanoyl-[acp] + ACP in the cytosol. butyryl-[acyl-carrier protein]:malonyl-[acyl-carrier-protein] C-acyltransferase (decarboxylating) (EC 2.3.1.179, 2.3.1.41), encoded by scaffold00005_107554_108795 or scaffold00005_102789_103712. KEGG R04952; MetaNetX MNXR109245.
- H+ + Malonyl-acyl-carrierprotein- + Decanoyl-ACP → CO2 + 3-oxododecanoyl-acp + ACP in the cytosol. Decanoyl-[acyl-carrier protein]:malonyl-[acyl-carrier-protein] C-acyltransferase (decarboxylating) (EC 2.3.1.179, 2.3.1.41), encoded by scaffold00005_107554_108795 or scaffold00005_102789_103712. KEGG R04963; MetaNetX MNXR109254.
- H+ + Malonyl-acyl-carrierprotein- + Hexanoyl-ACP → CO2 + 3-oxooctanoyl-acp + ACP in the cytosol. hexanoyl-[acyl-carrier protein]:malonyl-[acyl-carrier-protein] C-acyltransferase (decarboxylating) (EC 2.3.1.179, 2.3.1.41), encoded by scaffold00005_107554_108795 or scaffold00005_102789_103712. KEGG R04957; MetaNetX MNXR109248.
- H+ + Malonyl-acyl-carrierprotein- + cis-dec-3-enoyl-[acyl-carrier protein] → CO2 + ACP + 3-oxo-cis-dodec-5-enoyl-[acyl-carrier protein] in the cytosol. 3-oxoacyl-[acyl-carrier-protein] synthase (n-C12:1) (EC 2.3.1.179, 2.3.1.41), encoded by scaffold00005_107554_108795.
- H+ + NADPH + 3-oxo-cis-dodec-5-enoyl-[acyl-carrier protein] ⇌ NADP + (R)-3-hydroxy-cis-dodec-5-enoyl-[acyl-carrier protein] in the cytosol. 3-oxoacyl-[acyl-carrier-protein] reductase (n-C12:1) (EC 1.1.1.100), encoded by scaffold00005_106793_107506.
- H+ + Malonyl-acyl-carrierprotein- + cis-dodec-5-enoyl-[acyl-carrier protein] → CO2 + ACP + 3-oxo-cis-myristol-7-eoyl-[acyl-carrier protein] in the cytosol. 3-oxoacyl-[acyl-carrier-protein] synthase (n-C14:1) (EC 2.3.1.179, 2.3.1.41), encoded by scaffold00005_107554_108795.
- H+ + NADPH + 3-oxo-cis-myristol-7-eoyl-[acyl-carrier protein] ⇌ NADP + (R)-3-hydroxy-cis-myristol-7-eoyl-[acyl-carrier protein] in the cytosol. 3-oxoacyl-[acyl-carrier-protein] reductase (n-C14:1) (EC 1.1.1.100), encoded by scaffold00005_106793_107506.
- H+ + Malonyl-acyl-carrierprotein- + Tetradecenoyl-ACP → CO2 + ACP + 3-oxo-cis-palm-9-eoyl-[acyl-carrier protein] in the cytosol. 3-oxoacyl-[acyl-carrier-protein] synthase (n-C16:1) (EC 2.3.1.179, 2.3.1.41), encoded by scaffold00005_107554_108795.
- H+ + NADPH + 3-oxo-cis-palm-9-eoyl-[acyl-carrier protein] ⇌ NADP + (R)-3-hydroxy-cis-palm-9-eoyl-[acyl-carrier protein] in the cytosol. 3-oxoacyl-[acyl-carrier-protein] reductase (n-C16:1) (EC 1.1.1.100), encoded by scaffold00005_106793_107506.
- H+ + Malonyl-acyl-carrierprotein- + Palmitoyl-ACP → CO2 + ACP + 3-Oxooctadecanoyl-[acyl-carrier protein] in the cytosol. 3-oxoacyl-[acyl-carrier-protein] synthase (n-C18:0) (EC 2.3.1.179, 2.3.1.41), encoded by scaffold00005_107554_108795.
- H+ + NADPH + 3-Oxooctadecanoyl-[acyl-carrier protein] ⇌ NADP + R-3-Hydroxyoctadecanoyl-acyl-carrierprotein- in the cytosol. 3-oxoacyl-[acyl-carrier-protein] reductase (n-C18:0) (EC 1.1.1.100), encoded by scaffold00005_106793_107506.
- H+ + Malonyl-acyl-carrierprotein- + Hexadecenoyl-ACP → CO2 + ACP + 3-oxo-cis-vacc-11-enoyl-[acyl-carrier protein] in the cytosol. 3-oxoacyl-[acyl-carrier-protein] synthase (n-C18:1) (EC 2.3.1.179, 2.3.1.41), encoded by scaffold00005_107554_108795.
- H+ + NADPH + 3-oxo-cis-vacc-11-enoyl-[acyl-carrier protein] ⇌ NADP + (R)-3-hydroxy-cis-vacc-11-enoyl-[acyl-carrier protein] in the cytosol. 3-oxoacyl-[acyl-carrier-protein] reductase (n-C18:1) (EC 1.1.1.100), encoded by scaffold00005_106793_107506.
- 12 H+ + 8 NADPH + 4 Malonyl-acyl-carrierprotein- + Iso-C6:0 ACP → 4 H2O + 4 CO2 + 8 NADP + 4 ACP + Iso-C14:0 ACP in the cytosol. b-ketoacyl synthetase (Iso-C14:0) (EC 2.3.1.179, 2.3.1.41), encoded by scaffold00005_107554_108795.
- 12 H+ + 8 NADPH + 4 Malonyl-acyl-carrierprotein- + Iso-C7:0 ACP → 4 H2O + 4 CO2 + 8 NADP + 4 ACP + iso-C15:0 ACP in the cytosol. b-ketoacyl synthetase (Iso-C15:0) (EC 2.3.1.179, 2.3.1.41), encoded by scaffold00005_107554_108795.
- 15 H+ + 10 NADPH + 5 Malonyl-acyl-carrierprotein- + Fatty Acid (n-C5:0 ACP) → 5 H2O + 5 CO2 + 10 NADP + 5 ACP + pentadecanoyl-ACP (n-C15:0ACP) in the cytosol. b-ketoacyl synthetase (C15:0) (EC 2.3.1.179, 2.3.1.41), encoded by scaffold00005_107554_108795.
- 15 H+ + 10 NADPH + 5 Malonyl-acyl-carrierprotein- + Iso-C6:0 ACP → 5 H2O + 5 CO2 + 10 NADP + 5 ACP + Iso-C16:0 ACP in the cytosol. b-ketoacyl synthetase (Iso-C16:0) (EC 2.3.1.179, 2.3.1.41), encoded by scaffold00005_107554_108795.
- 18 H+ + 12 NADPH + 6 Malonyl-acyl-carrierprotein- + Fatty Acid (n-C5:0 ACP) → 6 H2O + 6 CO2 + 12 NADP + 6 ACP + heptadecanoyl-ACP (n-C17:0ACP) in the cytosol. b-ketoacyl synthetase (C17:0) (EC 2.3.1.179, 2.3.1.41), encoded by scaffold00005_107554_108795.
- H+ + Malonyl-acyl-carrierprotein- → CO2 + Acetyl-ACP in the cytosol. MALONYL-ACPDECARBOX-RXN (EC 2.3.1.179, 2.3.1.41), encoded by scaffold00005_107554_108795.
- H+ + Malonyl-acyl-carrierprotein- + Acetyl-ACP → CO2 + Acetoacetyl-ACP + ACP in the cytosol. Acyl-[acyl-carrier-protein]:malonyl-[acyl-carrier-protein] C-acyltransferase (decarboxylating) (EC 2.3.1.179, 2.3.1.41), encoded by scaffold00005_107554_108795 or scaffold00005_102789_103712. KEGG R04355; MetaNetX MNXR100912.

Genes: scaffold00005_106793_107506, scaffold00005_107554_108795, scaffold00005_102789_103712

Subsystem: octanoyl-[acyl-carrier protein] biosynthesis (mitochondria, yeast)